Chlorocyclohexane and chlorobenzene degradation - Rhodococcus sp. JVH1
KEGG pathway rhoj00361
Organism: Rhodococcus sp. JVH1 (Prokaryotes > Bacteria > Actinomycetota > Rhodococcus)
Derived from the reference map by orthology, which does not show that the pathway is active here.
Only part of this genome's gene assignments is listed here.
Class: Metabolism > Xenobiotics biodegradation and metabolism

Reactions:
* Benzene => Phenol. Benzene + Oxygen + NADH + H+ <=> Phenol + NAD+ + H2O (R10042, EC 1.14.13.244). Catalysed by phenol/toluene 2-monooxygenase (NADH) P3/A3: isoA (JVH1_41535).
* Phenol => Catechol. Phenol + Oxygen + NADH + H+ <=> Catechol + NAD+ + H2O (R10043, EC 1.14.13.244). Catalysed by phenol/toluene 2-monooxygenase (NADH) P3/A3: isoA.
* Chloroacetic acid => Glycolate. Chloroacetic acid + H2O <=> Glycolate + Hydrochloric acid (R05287, EC 3.8.1.2). Catalysed by 2-haloacid dehalogenase: JVH1_36315.
* 4-Chlorocatechol => 3-Chloro-cis,cis-muconate. 4-Chlorocatechol + Oxygen <=> 3-Chloro-cis,cis-muconate (R04258, EC 1.13.11.1). Catalysed by catechol 1,2-dioxygenase: JVH1_19015, catA (JVH1_24605), catA (JVH1_25415).
* 3-Chloro-cis,cis-muconate => Protoanemonin. 3-Chloro-cis,cis-muconate <=> Protoanemonin + Hydrochloric acid + CO2 (R05390, EC 5.5.1.1). Catalysed by muconate cycloisomerase: JVH1_25420.
* 4-Chlorocatechol => 5-Chloro-2-hydroxymuconic semialdehyde. 4-Chlorocatechol + Oxygen <=> 5-Chloro-2-hydroxymuconic semialdehyde (R05406, EC 1.13.11.2). Catalysed by catechol 2,3-dioxygenase: JVH1_19065.
* Tetrachlorocatechol => Tetrachloro-cis,cis-muconate. Tetrachlorocatechol + Oxygen <=> Tetrachloro-cis,cis-muconate (R09134, EC 1.13.11.1). Catalysed by catechol 1,2-dioxygenase: JVH1_19015, catA.
